Pathway: Metabolic pathways - Atta colombica (part 7 of 8)
KEGG pathway acoc01100
Organism: Atta colombica (Eukaryotes > Animals > Insects > Hymenoptera)
Projected from a reference pathway through KEGG orthologs, so not all of it need apply to this organism.
Only part of this genome's gene assignments is listed here.

Further reactions:
- Sphinganine <=> Sphinganine 1-phosphate. ATP + Sphinganine <=> ADP + Sphinganine 1-phosphate (R02976, EC 2.7.1.91). Catalysed by sphingosine kinase: Sk2.
- Sphinganine 1-phosphate <=> Ethanolamine phosphate. Sphinganine 1-phosphate <=> Ethanolamine phosphate + Hexadecanal (R02464, EC 4.1.2.27). Catalysed by sphinganine-1-phosphate aldolase: Sply.
- Ethanolamine phosphate <=> Acetaldehyde. Ethanolamine phosphate + H2O <=> Acetaldehyde + Ammonia + Orthophosphate (R00748, EC 4.2.3.2). Catalysed by ethanolamine-phosphate phospho-lyase: 108690617.
- Sphinganine <=> Sphinganine 1-phosphate. Sphinganine 1-phosphate + H2O <=> Sphinganine + Orthophosphate (R06520, EC 3.1.3.4). Catalysed by phospholipid phosphatase: wun, 108692932.
- N-Acylsphingosine <=> Ceramide 1-phosphate. ATP + N-Acylsphingosine <=> ADP + Ceramide 1-phosphate (R01495, EC 2.7.1.138). Catalysed by ceramide kinase: Cerk (108694718).
- N-Acylsphingosine <=> Sphingosine. Acyl-CoA + Sphingosine <=> CoA + N-Acylsphingosine (R01496, EC 2.3.1.291). Catalysed by sphingoid base N-palmitoyltransferase: schlank.
- Sphingosine <=> Sphingosine 1-phosphate. Sphingosine 1-phosphate + H2O <=> Sphingosine + Orthophosphate (R06521, EC 3.1.3.4). Catalysed by phospholipid phosphatase: wun, 108692932.
- N-Acylsphingosine <=> Glucosylceramide. Glucosylceramide + H2O <=> D-Glucose + N-Acylsphingosine (R01498, EC 3.2.1.45). Catalysed by glucosylceramidase: 108687919, 108691603.
- N-Acylsphingosine <=> Sphingomyelin. Sphingomyelin + H2O <=> N-Acylsphingosine + Choline phosphate (R02541, EC 3.1.4.12). Catalysed by sphingomyelin phosphodiesterase: 108692348; sphingomyelin phosphodiesterase 2: nSMase (108689510); sphingomyelin phosphodiesterase 4: 108692928.
- N-Acylsphingosine <=> Ceramide 1-phosphate. Ceramide 1-phosphate + H2O <=> N-Acylsphingosine + Orthophosphate (R06522, EC 3.1.3.4). Catalysed by phospholipid phosphatase: wun, 108692932.
- N-Acylsphingosine <=> Sphingomyelin. N-Acylsphingosine + Phosphatidylcholine <=> Sphingomyelin + 1,2-Diacyl-sn-glycerol (R08969, EC 2.7.8.27). Catalysed by sphingomyelin synthase / ceramide phosphoethanolamine synthase / phosphatidylethanolamine phospholipase C: 108689576.
- S-(Hydroxymethyl)glutathione <=> S-Formylglutathione. S-(Hydroxymethyl)glutathione + NAD+ <=> S-Formylglutathione + NADH + H+ (R06983, EC 1.1.1.284). Catalysed by S-(hydroxymethyl)glutathione dehydrogenase / alcohol dehydrogenase: Fdh.
- S-Formylglutathione <=> Formate. S-Formylglutathione + H2O <=> Formate + Glutathione (R00527, EC 3.1.2.12). Catalysed by S-formylglutathione hydrolase: 108686797.
- (GlcNAc)2 (Man)5 (Asn)1 <=> (GlcNAc)3 (Man)5 (Asn)1. UDP-N-acetyl-D-glucosamine + G00012 <=> UDP + G00013 (R05983, EC 2.4.1.101). Catalysed by alpha-1,3-mannosyl-glycoprotein beta-1,2-N-acetylglucosaminyltransferase: Mgat1 (108685235).
- (GalNAc)2 (GlcA)1 (S)2 <=> DWA-2. G12336 + H2O <=> DWA-2 + N-Acetylgalactosamine 4-sulfate (R07825, EC 3.2.1.35). Catalysed by hyaluronoglucosaminidase: 108688874.
- Molybdoenzyme molybdenum cofactor <=> Thio-molybdenum cofactor. Molybdoenzyme molybdenum cofactor + L-Cysteine + Reduced acceptor + H+ <=> Thio-molybdenum cofactor + L-Alanine + H2O + Acceptor (R11583, EC 2.8.1.9). Catalysed by molybdenum cofactor sulfurtransferase: 108687330, mal (108687406).
- gamma-L-Glutamyl-L-cysteine <=> 5-Oxoproline + L-Cysteine (R02743, EC 4.3.2.9). Catalysed by gamma-glutamylcyclotransferase: 108692396.
- 5-Oxoproline <=> L-Glutamate. ATP + 5-Oxoproline + 2 H2O <=> ADP + Orthophosphate + L-Glutamate (R00251, EC 3.5.2.9). Catalysed by 5-oxoprolinase (ATP-hydrolysing): 108690870.
- Propanoate <=> Propanoyl-CoA. ATP + Propanoate + CoA <=> AMP + Diphosphate + Propanoyl-CoA (R00925, EC 6.2.1.1, 6.2.1.17). Catalysed by acetyl-CoA synthetase: AcCoAS; propionyl-CoA synthetase: 108691477.
- D-Tagatose 6-phosphate <=> D-Tagatose 1,6-bisphosphate. D-Tagatose 6-phosphate + ATP <=> D-Tagatose 1,6-bisphosphate + ADP (R03236, EC 2.7.1.11). Catalysed by 6-phosphofructokinase 1: Pfk.
- D-Tagatose 6-phosphate <=> D-Tagatose 1,6-bisphosphate. CTP + D-Tagatose 6-phosphate <=> CDP + D-Tagatose 1,6-bisphosphate (R03237, EC 2.7.1.11). Catalysed by 6-phosphofructokinase 1: Pfk.
- D-Tagatose 6-phosphate <=> D-Tagatose 1,6-bisphosphate. UTP + D-Tagatose 6-phosphate <=> UDP + D-Tagatose 1,6-bisphosphate (R03238, EC 2.7.1.11). Catalysed by 6-phosphofructokinase 1: Pfk.
- D-Tagatose 6-phosphate <=> D-Tagatose 1,6-bisphosphate. ITP + D-Tagatose 6-phosphate <=> IDP + D-Tagatose 1,6-bisphosphate (R03239, EC 2.7.1.11). Catalysed by 6-phosphofructokinase 1: Pfk.
- D-myo-Inositol 1,4,5-trisphosphate <=> 1D-myo-Inositol 1,4-bisphosphate. D-myo-Inositol 1,4,5-trisphosphate + H2O <=> 1D-myo-Inositol 1,4-bisphosphate + Orthophosphate (R03394, EC 3.1.3.56). Catalysed by inositol polyphosphate 5-phosphatase INPP5A: 5PtaseI; inositol polyphosphate 5-phosphatase INPP5J/K: 108689749.
- 1D-myo-Inositol 1,4-bisphosphate <=> myo-Inositol 4-phosphate. 1D-myo-Inositol 1,4-bisphosphate + H2O <=> myo-Inositol 4-phosphate + Orthophosphate (R03393, EC 3.1.3.57). Catalysed by inositol polyphosphate 1-phosphatase: Ipp.
- myo-Inositol 4-phosphate <=> myo-Inositol. myo-Inositol 4-phosphate + H2O <=> myo-Inositol + Orthophosphate (R01186, EC 3.1.3.25). Catalysed by myo-inositol-1(or 4)-monophosphatase: 108688949, 108694660, 108694662.
- D-myo-Inositol 1,4,5-trisphosphate <=> 1D-myo-Inositol 1,3,4,5-tetrakisphosphate. 1D-myo-Inositol 1,3,4,5-tetrakisphosphate + H2O <=> D-myo-Inositol 1,4,5-trisphosphate + Orthophosphate (R03434, EC 3.1.3.62). Catalysed by multiple inositol-polyphosphate phosphatase / 2,3-bisphosphoglycerate 3-phosphatase: 108685440, 108690220, 108690236.
- 1D-myo-Inositol 1,3,4,5-tetrakisphosphate <=> 1D-myo-Inositol 1,3,4-trisphosphate. ATP + 1D-myo-Inositol 1,3,4-trisphosphate <=> ADP + 1D-myo-Inositol 1,3,4,5-tetrakisphosphate (R03428, EC 2.7.1.159). Catalysed by inositol-1,3,4-trisphosphate 5/6-kinase / inositol-tetrakisphosphate 1-kinase: 108685376.
- D-myo-Inositol 1,4,5-trisphosphate <=> 1D-myo-Inositol 1,4,5,6-tetrakisphosphate. ATP + D-myo-Inositol 1,4,5-trisphosphate <=> ADP + 1D-myo-Inositol 1,4,5,6-tetrakisphosphate (R05800, EC 2.7.1.151). Catalysed by inositol-polyphosphate multikinase: Ipk2.
- 1D-myo-Inositol 1,4,5,6-tetrakisphosphate <=> 1D-myo-Inositol 1,3,4,5,6-pentakisphosphate. ATP + 1D-myo-Inositol 1,4,5,6-tetrakisphosphate <=> ADP + 1D-myo-Inositol 1,3,4,5,6-pentakisphosphate (R05801, EC 2.7.1.151). Catalysed by inositol-polyphosphate multikinase: Ipk2.
- 4-Aminobutyraldehyde <=> 4-Aminobutanoate. 4-Aminobutyraldehyde + NADP+ + H2O <=> 4-Aminobutanoate + NADPH + H+ (R01986, EC 1.2.1.3). Catalysed by aldehyde dehydrogenase (NAD+): 108685699, Aldh; aldehyde dehydrogenase family 7 member A1: Aldh7A1.
- 4-Aminobutyraldehyde <=> 4-Aminobutanoate. 4-Aminobutyraldehyde + NAD+ + H2O <=> 4-Aminobutanoate + NADH + H+ (R02549, EC 1.2.1.3). Catalysed by aldehyde dehydrogenase (NAD+): 108685699, Aldh; aldehyde dehydrogenase family 7 member A1: Aldh7A1.
- Spermidine <=> Spermine. S-Adenosylmethioninamine + Spermidine <=> 5'-Methylthioadenosine + Spermine (R02869, EC 2.5.1.22). Catalysed by spermine synthase: Sms (108690198).
- 5-Hydroxy-N-formylkynurenine <=> 5-Hydroxykynurenine. 5-Hydroxy-N-formylkynurenine + H2O <=> 5-Hydroxykynurenine + Formate (R04911, EC 3.5.1.9). Catalysed by arylformamidase: KFase.
- 3,4-Dihydroxymandelaldehyde <=> 3,4-Dihydroxyphenylethyleneglycol. 3,4-Dihydroxyphenylethyleneglycol + NAD+ <=> 3,4-Dihydroxymandelaldehyde + NADH + H+ (R04880, EC 1.1.1.1). Catalysed by S-(hydroxymethyl)glutathione dehydrogenase / alcohol dehydrogenase: Fdh.
- L-Glutamate 5-semialdehyde <=> L-Glutamate. L-Glutamate 5-semialdehyde + NAD+ + H2O <=> L-Glutamate + NADH + H+ (R00245, EC 1.2.1.88). Catalysed by 1-pyrroline-5-carboxylate dehydrogenase: P5CDh1.
- 3'-Phosphoadenylyl sulfate <=> Adenylyl sulfate. 3'-Phosphoadenylyl sulfate + H2O <=> Adenylyl sulfate + Orthophosphate (R00508, EC 3.1.3.7). Catalysed by 3'(2'), 5'-bisphosphate nucleotidase: 108695021; Golgi-resident PAP phosphatase: 108686015.
- D-Galactose <=> Galactitol. D-Galactose + NADH + H+ <=> Galactitol + NAD+ (R01093, EC 1.1.1.21). Catalysed by aldehyde reductase: 108684462.
- D-Galactose <=> Galactitol. D-Galactose + NADPH + H+ <=> Galactitol + NADP+ (R01095, EC 1.1.1.21). Catalysed by aldehyde reductase: 108684462.
- Lactose <=> alpha-D-Glucose + D-Galactose. Lactose + H2O <=> alpha-D-Glucose + D-Galactose (R01678, EC 3.2.1.23). Catalysed by beta-galactosidase: 108693648.
- 1-Alkyl-2-acylglycerol <=> 1-Alkyl-2-acylglycerophosphoethanolamine. CDP-ethanolamine + 1-Alkyl-2-acylglycerol <=> CMP + 1-Alkyl-2-acylglycerophosphoethanolamine (R06364, EC 2.7.8.1). Catalysed by ethanolaminephosphotransferase: 108691410; choline/ethanolamine phosphotransferase: bbc.
- sn-Glycerol 3-phosphate <=> Glycerone phosphate. sn-Glycerol 3-phosphate + NAD+ <=> Glycerone phosphate + NADH + H+ (R00842, EC 1.1.1.8). Catalysed by glycerol-3-phosphate dehydrogenase (NAD+): Gpdh1 (108686447), 108686448.
- sn-Glycerol 3-phosphate <=> Glycerol. ATP + Glycerol <=> ADP + sn-Glycerol 3-phosphate (R00847, EC 2.7.1.30). Catalysed by glycerol kinase: Gk2 (108687587), 108690644, Gk1 (108693422).
- sn-Glycerol 3-phosphate <=> Glycerone phosphate. sn-Glycerol 3-phosphate + FAD <=> Glycerone phosphate + FADH2 (R00848, EC 1.1.5.3). Catalysed by glycerol-3-phosphate dehydrogenase: Gpo1 (108692087).
- Acylglycerone phosphate <=> O-Alkylglycerone phosphate. Acylglycerone phosphate + Long-chain alcohol <=> O-Alkylglycerone phosphate + Long-chain acid anion (R04311, EC 2.5.1.26). Catalysed by alkyldihydroxyacetonephosphate synthase: Agps (108690156).
- 1-Alkyl-2-acetyl-sn-glycerol <=> 2-Acetyl-1-alkyl-sn-glycero-3-phosphocholine. CDP-choline + 1-Alkyl-2-acetyl-sn-glycerol <=> CMP + 2-Acetyl-1-alkyl-sn-glycero-3-phosphocholine (R04321, EC 2.7.8.2). Catalysed by choline/ethanolamine phosphotransferase: bbc.
- 2-Acetyl-1-alkyl-sn-glycero-3-phosphocholine <=> 1-Organyl-2-lyso-sn-glycero-3-phosphocholine. Acetyl-CoA + 1-Organyl-2-lyso-sn-glycero-3-phosphocholine <=> CoA + 2-Acetyl-1-alkyl-sn-glycero-3-phosphocholine (R03437, EC 2.3.1.67). Catalysed by lysophosphatidylcholine acyltransferase / lyso-PAF acetyltransferase: LPCAT (108690779).
- 1-Organyl-2-lyso-sn-glycero-3-phosphocholine <=> 1-Radyl-2-acyl-sn-glycero-3-phosphocholine. Acyl-CoA + 1-Organyl-2-lyso-sn-glycero-3-phosphocholine <=> CoA + 1-Radyl-2-acyl-sn-glycero-3-phosphocholine (R03438, EC 2.3.1.23). Catalysed by lysophosphatidylcholine acyltransferase / lyso-PAF acetyltransferase: LPCAT.
- 1-Organyl-2-lyso-sn-glycero-3-phosphocholine <=> 1-Radyl-2-acyl-sn-glycero-3-phosphocholine. 1-Radyl-2-acyl-sn-glycero-3-phosphocholine + H2O <=> 1-Organyl-2-lyso-sn-glycero-3-phosphocholine + Carboxylate (R07387, EC 3.1.1.4). Catalysed by secretory phospholipase A2: 108685305, GXIVsPLA2, 108687477, 108694142; phospholipase B1, membrane-associated: 108687103; calcium-independent phospholipase A2: iPLA2-VIA.
- 2-Acetyl-1-alkyl-sn-glycero-3-phosphocholine <=> 1-Organyl-2-lyso-sn-glycero-3-phosphocholine. 2-Acetyl-1-alkyl-sn-glycero-3-phosphocholine + H2O <=> 1-Organyl-2-lyso-sn-glycero-3-phosphocholine + Acetate (R04452, EC 3.1.1.47). Catalysed by platelet-activating factor acetylhydrolase IB subunit alpha: Lis-1 (108689504).
- 1,2-Diacyl-sn-glycerol <=> Phosphatidate. ATP + 1,2-Diacyl-sn-glycerol <=> ADP + Phosphatidate (R02240, EC 2.7.1.107). Catalysed by diacylglycerol kinase (ATP): Dgk (108684117), rdgA (108684142), 108691608, Dgkepsilon (108692381), 108694606.
- N-Acetyl-D-glucosamine 6-phosphate <=> D-Glucosamine 6-phosphate. N-Acetyl-D-glucosamine 6-phosphate + H2O <=> D-Glucosamine 6-phosphate + Acetate (R02059, EC 3.5.1.25). Catalysed by N-acetylglucosamine-6-phosphate deacetylase: 108689226.
- 3-(Methylthio)propanoate <=> 1,2-Dihydroxy-5-(methylthio)pent-1-en-3-one. 1,2-Dihydroxy-5-(methylthio)pent-1-en-3-one + Oxygen <=> 3-(Methylthio)propanoate + Formate + CO (R07363, EC 1.13.11.53). Catalysed by 1,2-dihydroxy-3-keto-5-methylthiopentene dioxygenase: Adi1.
- Phytic acid <=> 1-Diphosinositol pentakisphosphate. ATP + Phytic acid <=> ADP + 1-Diphosinositol pentakisphosphate (R05799, EC 2.7.4.24). Catalysed by inositol-hexakisphosphate/diphosphoinositol-pentakisphosphate 1-kinase: l(1)G0196 (108686233).
- 5-PP-InsP5 <=> 1D-myo-Inositol 1,5-bis(diphosphate) 2,3,4,6-tetrakisphosphate. ATP + 5-PP-InsP5 <=> ADP + 1D-myo-Inositol 1,5-bis(diphosphate) 2,3,4,6-tetrakisphosphate (R08964, EC 2.7.4.24). Catalysed by inositol-hexakisphosphate/diphosphoinositol-pentakisphosphate 1-kinase: l(1)G0196.
- 1-Acylglycerol <=> 1-Acyl-sn-glycerol 3-phosphate. ATP + 1-Acylglycerol <=> ADP + 1-Acyl-sn-glycerol 3-phosphate (R02757, EC 2.7.1.94). Catalysed by acylglycerol kinase: Mulk (108687097).
- Globotriaosylceramide <=> Globoside. H2O + Globoside <=> N-Acetyl-D-galactosamine + Globotriaosylceramide (R05963, EC 3.2.1.52). Catalysed by hexosaminidase: Hexo1.
- GM2 <=> GM1. GM1 + H2O <=> GM2 + D-Galactose (R06010, EC 3.2.1.23). Catalysed by beta-galactosidase: 108693648.
- GM3 <=> GM2. GM2 + H2O <=> GM3 + N-Acetyl-D-galactosamine (R06004, EC 3.2.1.52). Catalysed by hexosaminidase: Hexo1.
- Phosphatidylethanolamine <=> Phosphatidate. Phosphatidylethanolamine + H2O <=> Ethanolamine + Phosphatidate (R02051, EC 3.1.4.4). Catalysed by phospholipase D1/2: Pld; phospholipase D3/4: 108694320.
- CDP-diacylglycerol <=> Phosphatidylglycerophosphate. CDP-diacylglycerol + sn-Glycerol 3-phosphate <=> CMP + Phosphatidylglycerophosphate (R01801, EC 2.7.8.5). Catalysed by CDP-diacylglycerol---glycerol-3-phosphate 3-phosphatidyltransferase: PGS1 (108687271).
- CDP-diacylglycerol + Phosphatidylglycerol <=> Cardiolipin. Phosphatidylglycerol + CDP-diacylglycerol <=> Cardiolipin + CMP (R02030, EC 2.7.8.41). Catalysed by cardiolipin synthase (CMP-forming): CLS (108687245).
- D-Glucose 6-phosphate <=> D-Glucose. ATP + D-Glucose <=> ADP + D-Glucose 6-phosphate (R00299, EC 2.7.1.1). Catalysed by hexokinase: Hex-A, 108691155.
- D-Glucose 6-phosphate <=> D-Fructose 6-phosphate (R00771, EC 5.3.1.9). Catalysed by glucose-6-phosphate isomerase: Pgi.
- D-Glucose 6-phosphate <=> 1D-myo-Inositol 3-phosphate (R07324, EC 5.5.1.4). Catalysed by myo-inositol-1-phosphate synthase: Inos (108691987).
- Lactosylceramide <=> Glucosylceramide. Lactosylceramide + H2O <=> Glucosylceramide + D-Galactose (R03355, EC 3.2.1.23). Catalysed by beta-galactosidase: 108693648.
- Lactosylceramide sulfate <=> Gangliotriaosylceramide-II3 sulfate. Gangliotriaosylceramide-II3 sulfate + H2O <=> Lactosylceramide sulfate + N-Acetyl-D-galactosamine (R12963, EC 3.2.1.52). Catalysed by hexosaminidase: Hexo1.
- Glutathione <=> Cys-Gly. Glutathione + H2O <=> Cys-Gly + L-Glutamate (R00494, EC 3.4.19.13). Catalysed by gamma-glutamyltranspeptidase / glutathione hydrolase / leukotriene-C4 hydrolase: 108685773, 108694421.
- Cys-Gly <=> Glycine + L-Cysteine. Cys-Gly + H2O <=> L-Cysteine + Glycine (R00899, EC 3.4.11.1, 3.4.11.2). Catalysed by leucyl aminopeptidase: Dip-B (108691323); aminopeptidase N: 108685268, 108686185, superdeath (108686186), 108692195; cytosol aminopeptidase: 108694869.
- Glutathione <=> (5-L-Glutamyl)-L-amino acid. Glutathione + L-Amino acid <=> Cys-Gly + (5-L-Glutamyl)-L-amino acid (R01262, EC 2.3.2.2). Catalysed by gamma-glutamyltranspeptidase / glutathione hydrolase / leukotriene-C4 hydrolase: 108685773, 108694421.
- (5-L-Glutamyl)-L-amino acid <=> 5-Oxoproline. (5-L-Glutamyl)-L-amino acid <=> 5-Oxoproline + L-Amino acid (R03749, EC 4.3.2.9). Catalysed by gamma-glutamylcyclotransferase: 108692396.
- Glutathione <=> R-S-Glutathione. RX + Glutathione <=> Halide + R-S-Glutathione (R03522, EC 2.5.1.18). Catalysed by glutathione S-transferase: 108684203, 108688532, 108689387, 108690692, gfzf (108692158), 108692640; prostaglandin-H2 D-isomerase / glutathione transferase: 108685221, 108693827, 108693893.
- R-S-Glutathione <=> R-S-Cysteinylglycine. R-S-Glutathione + H2O <=> R-S-Cysteinylglycine + L-Glutamate (R03916, EC 2.3.2.2). Catalysed by gamma-glutamyltranspeptidase / glutathione hydrolase / leukotriene-C4 hydrolase: 108685773, 108694421.
- R-S-Cysteinylglycine <=> S-Substituted L-cysteine. R-S-Cysteinylglycine + H2O <=> S-Substituted L-cysteine + Glycine (R04951, EC 3.4.11.1, 3.4.11.2). Catalysed by leucyl aminopeptidase: Dip-B; aminopeptidase N: 108685268, 108686185, superdeath, 108692195; cytosol aminopeptidase: 108694869.
- Glutathione <=> 5-Oxoproline + Cys-Gly. Glutathione <=> Cys-Gly + 5-Oxoproline (R11861, EC 4.3.2.7). Catalysed by glutathione-specific gamma-glutamylcyclotransferase: 108687748, 108693645.
- Glutathione disulfide <=> Glutathione. Insulin + 2 Glutathione <=> Reduced insulin + Glutathione disulfide (R02824, EC 1.8.4.2). Catalysed by protein-disulfide reductase (glutathione): 108690079.
- Glutathione disulfide <=> Glutathione. Lipid hydroperoxide + 2 Glutathione <=> Lipid + Glutathione disulfide + 2 H2O (R03167, EC 1.11.1.12). Catalysed by phospholipid-hydroperoxide glutathione peroxidase: 108692160.
- Glutathione disulfide <=> Glutathione. Protein dithiol + Glutathione disulfide <=> Protein disulfide + 2 Glutathione (R03915, EC 1.8.4.2). Catalysed by protein-disulfide reductase (glutathione): 108690079.
- Glutathione disulfide <=> Glutathione. 2 Glutathione + ROOH <=> Glutathione disulfide + H2O + ROH (R12578, EC 1.11.1.27). Catalysed by peroxiredoxin 6: Prx6a.
- Lc4Cer <=> IV2Fuc-Lc4Cer. GDP-L-fucose + Lc4Cer <=> GDP + IV2Fuc-Lc4Cer (R06156, EC 2.4.1.69). Catalysed by galactoside 2-L-fucosyltransferase 1/2: 108686826.
- (Gal)3 (Glc)1 (GlcNAc)1 (Cer)1 <=> Type IB glycolipid. GDP-L-fucose + G00038 <=> GDP + Type IB glycolipid (R06170, EC 2.4.1.69). Catalysed by galactoside 2-L-fucosyltransferase 1/2: 108686826.
- IV3Gala-nLc4-Cer <=> Type II B antigen. GDP-L-fucose + IV3Gala-nLc4-Cer <=> GDP + Type II B antigen (R06027, EC 2.4.1.-). Catalysed by galactoside 2-L-fucosyltransferase 1/2: 108686826.
- Paragloboside <=> IV2Fuc-nLc4Cer. GDP-L-fucose + Paragloboside <=> GDP + IV2Fuc-nLc4Cer (R06024, EC 2.4.1.69). Catalysed by galactoside 2-L-fucosyltransferase 1/2: 108686826.
- Dolichyl diphosphate <=> Dolichyl phosphate. Dolichyl diphosphate + H2O <=> Dolichyl phosphate + Orthophosphate (R01004, EC 3.6.1.43). Catalysed by dolichyldiphosphatase: 108685115.
- Peptide <=> L-Proline. Peptide + H2O <=> L-Proline + Peptide (R00135, EC 3.4.11.5). Catalysed by cytosol aminopeptidase: 108694869.
- Pyridoxal <=> Pyridoxal phosphate. Pyridoxal phosphate + H2O <=> Pyridoxal + Orthophosphate (R00173, EC 3.1.3.74). Catalysed by pyridoxal phosphate phosphatase PHOSPHO2: 108691584.
- L-Asparagine <=> L-Aspartate. ATP + L-Aspartate + L-Glutamine + H2O <=> AMP + Diphosphate + L-Asparagine + L-Glutamate (R00578, EC 6.3.5.4). Catalysed by asparagine synthase (glutamine-hydrolysing): AsnS (108684829).
- IDP <=> IMP. IDP + H2O <=> IMP + Orthophosphate (R00961, EC 3.6.1.6). Catalysed by ectonucleoside triphosphate diphosphohydrolase 5/6: 108693026; soluble calcium-activated nucleotidase 1: 108692128.
- ITP <=> IMP. ITP + H2O <=> IMP + Diphosphate (R00720, EC 3.6.1.66). Catalysed by XTP/dITP diphosphohydrolase: 108690398.
- ITP <=> IDP. ATP + IDP <=> ADP + ITP (R00722, EC 2.7.4.6). Catalysed by nucleoside-diphosphate kinase: awd, nmdyn-D6, nmdyn-D7.
- Ethanol <=> Acetaldehyde. Ethanol + NADP+ <=> Acetaldehyde + NADPH + H+ (R00746, EC 1.1.1.2). Catalysed by alcohol dehydrogenase (NADP+): 108690144, 108690154.
- Ethanol <=> Acetaldehyde. Ethanol + NAD+ <=> Acetaldehyde + NADH + H+ (R00754, EC 1.1.1.1). Catalysed by S-(hydroxymethyl)glutathione dehydrogenase / alcohol dehydrogenase: Fdh.
- D-Sorbitol <=> D-Fructose. D-Sorbitol + NAD+ <=> D-Fructose + NADH + H+ (R00875, EC 1.1.1.14). Catalysed by L-iditol 2-dehydrogenase: 108688662.
- P1,P4-Bis(5'-uridyl) tetraphosphate <=> UTP. P1,P4-Bis(5'-uridyl) tetraphosphate + H2O <=> UTP + UMP (R00969, EC 3.6.1.17). Catalysed by bis(5'-nucleosidyl)-tetraphosphatase: Apf.
- Dolichyl phosphate D-mannose <=> GDP-mannose + Dolichyl phosphate. GDP-mannose + Dolichyl phosphate <=> GDP + Dolichyl phosphate D-mannose (R01009, EC 2.4.1.83). Catalysed by dolichol-phosphate mannosyltransferase: Dpm1 (108691059); dolichol-phosphate mannosyltransferase subunit 3: Dpm3 (108684666).
- ADP-ribose <=> D-Ribose 5-phosphate. ADP-ribose + H2O <=> AMP + D-Ribose 5-phosphate (R01054, EC 3.6.1.13). Catalysed by ADP-ribose diphosphatase: 108686119.
- Histamine <=> L-Histidine. L-Histidine <=> Histamine + CO2 (R01167, EC 4.1.1.22). Catalysed by histidine decarboxylase: Hdc (108688745).
- P1,P4-Bis(5'-guanosyl) tetraphosphate <=> GTP. P1,P4-Bis(5'-guanosyl) tetraphosphate + H2O <=> GTP + GMP (R01232, EC 3.6.1.17). Catalysed by bis(5'-nucleosidyl)-tetraphosphatase: Apf.
- 2-Oxosuccinamate <=> Oxaloacetate. 2-Oxosuccinamate + H2O <=> Oxaloacetate + Ammonia (R00348, EC 3.5.1.3). Catalysed by omega-amidase: 108691424.
- Acyl-[acyl-carrier protein] <=> trans-2,3-Dehydroacyl-[acyl-carrier protein]. Acyl-[acyl-carrier protein] + NADP+ <=> trans-2,3-Dehydroacyl-[acyl-carrier protein] + NADPH + H+ (R01404, EC 1.3.1.-). Catalysed by fatty acid synthase, animal type: FASN3, 108686308, 108687230, 108691722, 108691723, FASN1, 108694757; mitochondrial enoyl-[acyl-carrier protein] reductase / trans-2-enoyl-CoA reductase: 108690437.
- D-Xylose <=> D-Xylonolactone. D-Xylose + NADP+ <=> D-Xylonolactone + NADPH + H+ (R01430, EC 1.1.1.179). Catalysed by dihydrodiol dehydrogenase / D-xylose 1-dehydrogenase (NADP): 108693663.
- D-Xylose <=> Xylitol. Xylitol + NADP+ <=> D-Xylose + NADPH + H+ (R01431, EC 1.1.1.21). Catalysed by aldehyde reductase: 108684462.
- Cob(I)alamin <=> Cobamide coenzyme. ATP + Cob(I)alamin <=> Triphosphate + Cobamide coenzyme (R01492, EC 2.5.1.17). Catalysed by cob(I)alamin adenosyltransferase: 108685403.
- Deoxycytidine <=> dCMP. dCMP + H2O <=> Deoxycytidine + Orthophosphate (R01664, EC 3.1.3.5, 3.1.3.89). Catalysed by 5'-nucleotidase: Nt5b; 5'-deoxynucleotidase: 108689820; 5'-nucleotidase: 108690450.
- Deoxycytidine <=> dCMP. ATP + Deoxycytidine <=> ADP + dCMP (R01666, EC 2.7.1.145). Catalysed by deoxynucleoside kinase: dnk, 108693899.
- Pyridoxal <=> Pyridoxamine. Pyridoxamine + H2O + Oxygen <=> Pyridoxal + Ammonia + Hydrogen peroxide (R01710, EC 1.4.3.5). Catalysed by pyridoxamine 5'-phosphate oxidase: 108684744, 108690384.
- Pyridoxal <=> Pyridoxine. Pyridoxine + Oxygen <=> Pyridoxal + Hydrogen peroxide (R01711, EC 1.4.3.5). Catalysed by pyridoxamine 5'-phosphate oxidase: 108684744, 108690384.
- (R)-S-Lactoylglutathione <=> (R)-Lactate. (R)-S-Lactoylglutathione + H2O <=> Glutathione + (R)-Lactate (R01736, EC 3.1.2.6). Catalysed by hydroxyacylglutathione hydrolase: 108689992.
- D-Sorbitol <=> alpha-D-Glucose. D-Sorbitol + NADP+ <=> alpha-D-Glucose + NADPH + H+ (R01787, EC 1.1.1.21). Catalysed by aldehyde reductase: 108684462.
- D-Glucosamine <=> D-Glucosamine 6-phosphate. ATP + D-Glucosamine <=> ADP + D-Glucosamine 6-phosphate (R01961, EC 2.7.1.1). Catalysed by hexokinase: Hex-A, 108691155.
- Imidazole-4-acetaldehyde <=> Imidazole-4-acetate. Imidazole-4-acetaldehyde + NAD+ + H2O <=> Imidazole-4-acetate + NADH + H+ (R04065, EC 1.2.1.3). Catalysed by aldehyde dehydrogenase (NAD+): 108685699, Aldh; aldehyde dehydrogenase family 7 member A1: Aldh7A1.
- 5alpha-Pregnane-3,20-dione <=> Progesterone. 5alpha-Pregnane-3,20-dione + NADP+ <=> Progesterone + NADPH + H+ (R02208, EC 1.3.1.22). Catalysed by 3-oxo-5-alpha-steroid 4-dehydrogenase 3 / polyprenol reductase: 108693975.
- Arachidonate <=> Phosphatidylcholine. Phosphatidylcholine + H2O <=> 1-Acyl-sn-glycero-3-phosphocholine + Arachidonate (R01317, EC 3.1.1.4). Catalysed by secretory phospholipase A2: 108685305, GXIVsPLA2, 108687477, 108694142; phospholipase B1, membrane-associated: 108687103; calcium-independent phospholipase A2: iPLA2-VIA.
- Prostaglandin D2 <=> Prostaglandin H2. Prostaglandin H2 <=> Prostaglandin D2 (R02266, EC 5.3.99.2). Catalysed by prostaglandin-H2 D-isomerase / glutathione transferase: 108685221, 108693827, 108693893.
- Nicotinamide-beta-riboside <=> Nicotinamide. Nicotinamide-beta-riboside + Orthophosphate <=> Nicotinamide + alpha-D-Ribose 1-phosphate (R02294, EC 2.4.2.1). Catalysed by purine-nucleoside phosphorylase: 108691759.
- Nicotinamide-beta-riboside <=> Nicotinamide D-ribonucleotide. Nicotinamide D-ribonucleotide + H2O <=> Nicotinamide-beta-riboside + Orthophosphate (R02323, EC 3.1.3.5). Catalysed by 5'-nucleotidase: Nt5b; 5'-nucleotidase: 108690450.
- Nicotinamide D-ribonucleotide <=> NAD+. ATP + Nicotinamide D-ribonucleotide <=> Diphosphate + NAD+ (R00137, EC 2.7.7.1, 2.7.7.18). Catalysed by nicotinamide mononucleotide adenylyltransferase: Nmnat.
- Nicotinamide-beta-riboside <=> Nicotinamide D-ribonucleotide. ATP + Nicotinamide-beta-riboside <=> ADP + Nicotinamide D-ribonucleotide (R02324, EC 2.7.1.22). Catalysed by nicotinamide/nicotinate riboside kinase: Nrk1.
- Bilirubin <=> Bilirubin beta-diglucuronide. 2 UDP-glucuronate + Bilirubin <=> 2 UDP + Bilirubin beta-diglucuronide (R02389, EC 2.4.1.17). Catalysed by glucuronosyltransferase: 108687359, 108687687, 108687904, 108690254, 108691379, 108692512.
- Bilirubin <=> Biliverdin. Bilirubin + NAD+ <=> Biliverdin + NADH + H+ (R02391, EC 1.3.1.24). Catalysed by biliverdin reductase / flavin reductase: 108686543.
- Bilirubin <=> Biliverdin. Bilirubin + NADP+ <=> Biliverdin + NADPH + H+ (R02393, EC 1.3.1.24). Catalysed by biliverdin reductase / flavin reductase: 108686543.
- Cysteamine <=> Hypotaurine. Cysteamine + Oxygen <=> Hypotaurine (R02467, EC 1.13.11.19). Catalysed by cysteamine dioxygenase: 108690290.
- Deoxyuridine <=> dUMP. ATP + Deoxyuridine <=> ADP + dUMP (R02099, EC 2.7.1.145). Catalysed by deoxynucleoside kinase: dnk, 108693899.
- Deoxyuridine <=> dUMP. dUMP + H2O <=> Deoxyuridine + Orthophosphate (R02102, EC 3.1.3.5, 3.1.3.89). Catalysed by 5'-nucleotidase: Nt5b; 5'-deoxynucleotidase: 108689820; 5'-nucleotidase: 108690450.
- Deoxyuridine <=> Uracil. Deoxyuridine + Orthophosphate <=> Uracil + 2-Deoxy-D-ribose 1-phosphate (R02484, EC 2.4.2.3, 2.4.2.1). Catalysed by uridine phosphorylase: 108685270; purine-nucleoside phosphorylase: 108691759.
- Cinnamoyl-CoA <=> trans-Cinnamate. ATP + trans-Cinnamate + CoA <=> AMP + Diphosphate + Cinnamoyl-CoA (R02255, EC 6.2.1.12). Catalysed by 4-coumarate--CoA ligase: 108684770, 108686697, 108689035, 108694975.
- (R)-Lactaldehyde <=> Methylglyoxal. (R)-Lactaldehyde + NAD+ <=> Methylglyoxal + NADH + H+ (R02527, EC 1.1.1.79). Catalysed by glyoxylate/hydroxypyruvate reductase: 108687733, 108692003.
- (R)-S-Lactoylglutathione <=> Methylglyoxal. (R)-S-Lactoylglutathione <=> Glutathione + Methylglyoxal (R02530, EC 4.4.1.5). Catalysed by lactoylglutathione lyase: Glo1 (108693664).
- Prostaglandin F2alpha <=> Prostaglandin E2. Prostaglandin F2alpha + NADP+ <=> Prostaglandin E2 + NADPH + H+ (R02581, EC 1.1.1.184, 1.1.1.189). Catalysed by carbonyl reductase 1: 108687511, 108688199.
- Prostaglandin E2 <=> Prostaglandin H2. Prostaglandin H2 <=> Prostaglandin E2 (R02265, EC 5.3.99.3). Catalysed by microsomal prostaglandin-E synthase 2: Su(P) (108694351); cytosolic prostaglandin-E synthase: p23 (108687834).
- N-Trimethyl-2-aminoethylphosphonate <=> CMP-N-trimethyl-2-aminoethylphosphonate. CTP + N-Trimethyl-2-aminoethylphosphonate <=> Diphosphate + CMP-N-trimethyl-2-aminoethylphosphonate (R02590, EC 2.7.7.15). Catalysed by choline-phosphate cytidylyltransferase: 108686334.
- CMP-N-trimethyl-2-aminoethylphosphonate <=> Diacylglyceryl-N-trimethyl-2-aminoethylphosphonate. CMP-N-trimethyl-2-aminoethylphosphonate + 1,2-Diacyl-sn-glycerol <=> CMP + Diacylglyceryl-N-trimethyl-2-aminoethylphosphonate (R04922, EC 2.7.8.2). Catalysed by choline/ethanolamine phosphotransferase: bbc.
- beta-D-Fructose 2,6-bisphosphate <=> beta-D-Fructose 6-phosphate. beta-D-Fructose 2,6-bisphosphate + H2O <=> beta-D-Fructose 6-phosphate + Orthophosphate (R02731, EC 3.1.3.46). Catalysed by 6-phosphofructo-2-kinase / fructose-2,6-biphosphatase 3: 108691198.
- beta-D-Fructose 6-phosphate <=> alpha-D-Glucose 6-phosphate. alpha-D-Glucose 6-phosphate <=> beta-D-Fructose 6-phosphate (R02740, EC 5.3.1.9). Catalysed by glucose-6-phosphate isomerase: Pgi.
- 2-Deoxy-D-ribose 1-phosphate <=> 2-Deoxy-D-ribose 5-phosphate (R02749, EC 5.4.2.7). Catalysed by phosphoglucomutase / phosphopentomutase: Pgm2a.
- 2-Deoxy-D-ribose 5-phosphate <=> D-Glyceraldehyde 3-phosphate. 2-Deoxy-D-ribose 5-phosphate <=> D-Glyceraldehyde 3-phosphate + Acetaldehyde (R01066, EC 4.1.2.4). Catalysed by deoxyribose-phosphate aldolase: Dera (108690863).
- P1,P4-Bis(5'-xanthosyl) tetraphosphate <=> XTP. P1,P4-Bis(5'-xanthosyl) tetraphosphate + H2O <=> XTP + Xanthosine 5'-phosphate (R02805, EC 3.6.1.17). Catalysed by bis(5'-nucleosidyl)-tetraphosphatase: Apf.
- XTP <=> Xanthosine 5'-phosphate. XTP + H2O <=> Xanthosine 5'-phosphate + Diphosphate (R02720, EC 3.6.1.66). Catalysed by XTP/dITP diphosphohydrolase: 108690398.
- Pantetheine <=> Pantetheine 4'-phosphate. ATP + Pantetheine <=> ADP + Pantetheine 4'-phosphate (R02971, EC 2.7.1.33). Catalysed by type II pantothenate kinase: fbl.
- Leukotriene B4 <=> Leukotriene A4. Leukotriene A4 + H2O <=> Leukotriene B4 (R03057, EC 3.3.2.6). Catalysed by leukotriene-A4 hydrolase: 108693762.
- 5(S)-HPETE <=> 5(S)-HETE. 2 Glutathione + 5(S)-HPETE <=> Glutathione disulfide + 5(S)-HETE + H2O (R07034, EC 1.11.1.12). Catalysed by phospholipid-hydroperoxide glutathione peroxidase: 108692160.
- 3-Mercaptolactate <=> Mercaptopyruvate. 3-Mercaptolactate + NAD+ <=> Mercaptopyruvate + NADH + H+ (R03104, EC 1.1.1.27). Catalysed by L-lactate dehydrogenase: 108686035.
- 4-Trimethylammoniobutanal <=> 4-Trimethylammoniobutanoate. 4-Trimethylammoniobutanal + NAD+ + H2O <=> 4-Trimethylammoniobutanoate + NADH + H+ (R03283, EC 1.2.1.3). Catalysed by aldehyde dehydrogenase (NAD+): 108685699, Aldh; aldehyde dehydrogenase family 7 member A1: Aldh7A1.
- Pseudouridine <=> Pseudouridine 5'-phosphate. ATP + Pseudouridine <=> ADP + Pseudouridine 5'-phosphate (R03315, EC 2.7.1.83). Catalysed by pseudouridylate synthase / pseudouridine kinase: 108689511.
- Protein lysine <=> Procollagen 5-hydroxy-L-lysine. Protein lysine + 2-Oxoglutarate + Oxygen <=> Procollagen 5-hydroxy-L-lysine + Succinate + CO2 (R03376, EC 1.14.11.4). Catalysed by procollagen-lysine,2-oxoglutarate 5-dioxygenase, invertebrate: Plod (108691673).
- Procollagen 5-hydroxy-L-lysine <=> 5-(D-Galactosyloxy)-L-lysine-procollagen. UDP-alpha-D-galactose + Procollagen 5-hydroxy-L-lysine <=> UDP + 5-(D-Galactosyloxy)-L-lysine-procollagen (R03380, EC 2.4.1.50). Catalysed by collagen beta-1,O-galactosyltransferase: 108684650.
- L-Hydroxylysine <=> 5-Phosphooxy-L-lysine. GTP + L-Hydroxylysine <=> GDP + 5-Phosphooxy-L-lysine (R03378, EC 2.7.1.81). Catalysed by hydroxylysine kinase: 108692702.
- 1-(1-Alkenyl)-sn-glycero-3-phosphoethanolamine <=> sn-Glycero-3-phosphoethanolamine. 1-(1-Alkenyl)-sn-glycero-3-phosphoethanolamine + H2O <=> Aldehyde + sn-Glycero-3-phosphoethanolamine (R03415, EC 3.3.2.2). Catalysed by alkenylglycerophosphocholine hydrolase: 108685654.
- 1D-myo-Inositol 3,4,5,6-tetrakisphosphate <=> 1D-myo-Inositol 1,3,4,5,6-pentakisphosphate. ATP + 1D-myo-Inositol 3,4,5,6-tetrakisphosphate <=> ADP + 1D-myo-Inositol 1,3,4,5,6-pentakisphosphate (R03479, EC 2.7.1.134). Catalysed by inositol-1,3,4-trisphosphate 5/6-kinase / inositol-tetrakisphosphate 1-kinase: 108685376.
